One subsystem of new_model_v2 (LewisLabUCSD/celegans_reconciliation), a genome-scale metabolic model of an organism or community that the file does not name: 29 reactions and 13 genes.

1. Beta oxidation of oleic acid (peroxisomal)
   H2O + Nicotinamide adenine dinucleotide + Coenzyme A + O2 + Octadecenoyl-CoA (n-C18:1CoA) -> H+ + Nicotinamide adenine dinucleotide - reduced + Acetyl-CoA + Hydrogen peroxide + Palmitoleyl-coA  (cytosol)
   Genes: (C48B4.1 or F08A8.1 or F08A8.2 or F08A8.3 or F08A8.4 or F25C8.1 or F58F9.7 or F59F4.1) and (M03A8.1 or E04F6.3) and Y57A10C.6

2. Beta oxidation of palmitoleic acid (peroxisomal)
   4 H2O + 4 Nicotinamide adenine dinucleotide + 4 Coenzyme A + 3 O2 + Palmitoleyl-coA -> 4 H+ + 4 Nicotinamide adenine dinucleotide - reduced + 4 Acetyl-CoA + 3 Hydrogen peroxide + Octanoyl-CoA (n-C8:0CoA)  (cytosol)
   Genes: (C48B4.1 or F08A8.1 or F08A8.2 or F08A8.3 or F08A8.4 or F25C8.1 or F58F9.7 or F59F4.1) and F58A6.1 and (M03A8.1 or E04F6.3) and Y57A10C.6

3. Beta oxidation of vaccenic acid (peroxisomal)
   5 H2O + 5 Nicotinamide adenine dinucleotide + 5 Coenzyme A + 4 O2 + Vaccenyl coenzyme A -> 5 H+ + 5 Nicotinamide adenine dinucleotide - reduced + 5 Acetyl-CoA + 4 Hydrogen peroxide + Octanoyl-CoA (n-C8:0CoA)  (cytosol)
   Genes: (C48B4.1 or F08A8.1 or F08A8.2 or F08A8.3 or F08A8.4 or F25C8.1 or F58F9.7 or F59F4.1) and F58A6.1 and (M03A8.1 or E04F6.3) and Y57A10C.6

4. Beta oxidation of linoleic acid (peroxisomal)
   2 H2O + 2 Nicotinamide adenine dinucleotide + 2 Coenzyme A + 2 O2 + linoleic coenzyme A -> 2 H+ + 2 Nicotinamide adenine dinucleotide - reduced + 2 Acetyl-CoA + 2 Hydrogen peroxide + Intermediary fatty acid C14:2  (cytosol)
   Genes: (C48B4.1 or F08A8.1 or F08A8.2 or F08A8.3 or F08A8.4 or F25C8.1 or F58F9.7 or F59F4.1) and (M03A8.1 or E04F6.3) and Y57A10C.6

5. Beta oxidation of intermediary fatty acid C14:2 (peroxisomal)
   3 H2O + 3 Nicotinamide adenine dinucleotide + Nicotinamide adenine dinucleotide phosphate - reduced + 3 Coenzyme A + 2 O2 + Intermediary fatty acid C14:2 -> 2 H+ + 3 Nicotinamide adenine dinucleotide - reduced + Nicotinamide adenine dinucleotide phosphate + 3 Acetyl-CoA + 2 Hydrogen peroxide + Octanoyl-CoA (n-C8:0CoA)  (cytosol)
   Genes: (C48B4.1 or F08A8.1 or F08A8.2 or F08A8.3 or F08A8.4 or F25C8.1 or F58F9.7 or F59F4.1) and F58A6.1 and F53C11.3 and (M03A8.1 or E04F6.3) and Y57A10C.6

6. Beta oxidation of eicosatrieonic acid (peroxisomal)
   2 H2O + 2 Nicotinamide adenine dinucleotide + 2 Coenzyme A + 2 O2 + dihomo-gamma-linolenyl coenzyme A -> 2 H+ + 2 Nicotinamide adenine dinucleotide - reduced + 2 Acetyl-CoA + 2 Hydrogen peroxide + Intermediary fatty acid C16:3  (cytosol)
   Genes: (C48B4.1 or F08A8.1 or F08A8.2 or F08A8.3 or F08A8.4 or F25C8.1 or F58F9.7 or F59F4.1) and (M03A8.1 or E04F6.3) and Y57A10C.6

7. Beta oxidation of intermediary fatty acid C16:3 (peroxisomal)
   H2O + Nicotinamide adenine dinucleotide + Nicotinamide adenine dinucleotide phosphate - reduced + Coenzyme A + O2 + Intermediary fatty acid C16:3 -> Nicotinamide adenine dinucleotide - reduced + Nicotinamide adenine dinucleotide phosphate + Acetyl-CoA + Hydrogen peroxide + Intermediary fatty acid C14:2  (cytosol)
   Genes: (C48B4.1 or F08A8.1 or F08A8.2 or F08A8.3 or F08A8.4 or F25C8.1 or F58F9.7 or F59F4.1) and F58A6.1 and F53C11.3 and (M03A8.1 or E04F6.3) and Y57A10C.6

8. Beta oxidation of arachidonic acid (peroxisomal)
   2 H2O + 2 Nicotinamide adenine dinucleotide + 2 Coenzyme A + O2 + C20:4-CoA -> 2 H+ + 2 Nicotinamide adenine dinucleotide - reduced + 2 Acetyl-CoA + Hydrogen peroxide + Intermediary fatty acid C16:3  (cytosol)
   Genes: (C48B4.1 or F08A8.1 or F08A8.2 or F08A8.3 or F08A8.4 or F25C8.1 or F58F9.7 or F59F4.1) and F58A6.1 and (M03A8.1 or E04F6.3) and Y57A10C.6

9. Beta oxidation of eicosatetraeonic acid (peroxisomal)
   2 H2O + 2 Nicotinamide adenine dinucleotide + 2 Coenzyme A + 2 O2 + eicosatetranoyl coenzyme A -> 2 H+ + 2 Nicotinamide adenine dinucleotide - reduced + 2 Acetyl-CoA + 2 Hydrogen peroxide + Intermediary fatty acid C16:4  (cytosol)
   Genes: (C48B4.1 or F08A8.1 or F08A8.2 or F08A8.3 or F08A8.4 or F25C8.1 or F58F9.7 or F59F4.1) and (M03A8.1 or E04F6.3) and Y57A10C.6

10. Beta oxidation of intermediary fatty acid C16:4 (peroxisomal)
   4 H2O + 4 Nicotinamide adenine dinucleotide + 2 Nicotinamide adenine dinucleotide phosphate - reduced + 4 Coenzyme A + 3 O2 + Intermediary fatty acid C16:4 -> 2 H+ + 4 Nicotinamide adenine dinucleotide - reduced + 2 Nicotinamide adenine dinucleotide phosphate + 4 Acetyl-CoA + 3 Hydrogen peroxide + Intermediary fatty acid C8:1  (cytosol)
   Genes: (C48B4.1 or F08A8.1 or F08A8.2 or F08A8.3 or F08A8.4 or F25C8.1 or F58F9.7 or F59F4.1) and F58A6.1 and F53C11.3 and (M03A8.1 or E04F6.3) and Y57A10C.6

11. Beta oxidation of eicosapentanoic acid (peroxisomal)
   2 H2O + 2 Nicotinamide adenine dinucleotide + 2 Coenzyme A + O2 + timnodonyl coenzyme A -> 2 H+ + 2 Nicotinamide adenine dinucleotide - reduced + 2 Acetyl-CoA + Hydrogen peroxide + Intermediary fatty acid C16:4  (cytosol)
   Genes: (C48B4.1 or F08A8.1 or F08A8.2 or F08A8.3 or F08A8.4 or F25C8.1 or F58F9.7 or F59F4.1) and F58A6.1 and (M03A8.1 or E04F6.3) and Y57A10C.6

12. Beta oxidation of fa17p0iso (peroxisomal)
   H2O + Nicotinamide adenine dinucleotide + Coenzyme A + O2 + Fatty acyl (C17:iso) coa -> H+ + Nicotinamide adenine dinucleotide - reduced + Acetyl-CoA + Hydrogen peroxide + Fatty acyl (C15:iso) coa  (cytosol)
   Genes: (C48B4.1 or F08A8.1 or F08A8.2 or F08A8.3 or F08A8.4 or F25C8.1 or F58F9.7 or F59F4.1) and (M03A8.1 or E04F6.3) and Y57A10C.6

13. Beta oxidation of fa15p0iso (peroxisomal)
   3 H2O + 3 Nicotinamide adenine dinucleotide + 3 Coenzyme A + 3 O2 + Fatty acyl (C15:iso) coa -> 3 H+ + 3 Nicotinamide adenine dinucleotide - reduced + 3 Acetyl-CoA + 3 Hydrogen peroxide + Fatty acyl (C9:iso) coa  (cytosol)
   Genes: (C48B4.1 or F08A8.1 or F08A8.2 or F08A8.3 or F08A8.4 or F25C8.1 or F58F9.7 or F59F4.1) and (M03A8.1 or E04F6.3) and Y57A10C.6

14. Beta oxidation of fa19c11 (peroxisomal)
   H2O + Nicotinamide adenine dinucleotide + Coenzyme A + O2 + cis-11,12-methyleneoctadecanoyl coa -> H+ + Nicotinamide adenine dinucleotide - reduced + Acetyl-CoA + Hydrogen peroxide + cis-9,10-methylenehexadecanoyl coa  (cytosol)
   Genes: (C48B4.1 or F08A8.1 or F08A8.2 or F08A8.3 or F08A8.4 or F25C8.1 or F58F9.7 or F59F4.1) and (M03A8.1 or E04F6.3) and Y57A10C.6

15. Beta oxidation of fa17c9 (peroxisomal)
   3 H2O + 3 Nicotinamide adenine dinucleotide + 3 Coenzyme A + 3 O2 + cis-9,10-methylenehexadecanoyl coa -> 3 H+ + 3 Nicotinamide adenine dinucleotide - reduced + 3 Acetyl-CoA + 3 Hydrogen peroxide + cis-3,4-methylenedecanoyl coa  (cytosol)
   Genes: (C48B4.1 or F08A8.1 or F08A8.2 or F08A8.3 or F08A8.4 or F25C8.1 or F58F9.7 or F59F4.1) and (M03A8.1 or E04F6.3) and Y57A10C.6

16. beta oxidation of very long chain fatty acid
   3 H2O + 3 Nicotinamide adenine dinucleotide + 3 Coenzyme A + 3 O2 + Fatty acyl (C24:0) coa -> 3 H+ + 3 Nicotinamide adenine dinucleotide - reduced + 3 Acetyl-CoA + 3 Hydrogen peroxide + Stearoyl-CoA (n-C18:0CoA)  (cytosol)
   Genes: (C48B4.1 or F08A8.1 or F08A8.2 or F08A8.3 or F08A8.4 or F25C8.1 or F58F9.7 or F59F4.1) and (M03A8.1 or E04F6.3) and Y57A10C.6

17. Beta oxidation of stcoa (peroxisomal)
   H2O + Nicotinamide adenine dinucleotide + Coenzyme A + O2 + Stearoyl-CoA (n-C18:0CoA) -> H+ + Nicotinamide adenine dinucleotide - reduced + Acetyl-CoA + Hydrogen peroxide + Palmitoyl-CoA (n-C16:0CoA)  (cytosol)
   Genes: (C48B4.1 or F08A8.1 or F08A8.2 or F08A8.3 or F08A8.4 or F25C8.1 or F58F9.7 or F59F4.1) and (M03A8.1 or E04F6.3) and Y57A10C.6

18. Palmitoyl-CoA oxidase
   O2 + Palmitoyl-CoA (n-C16:0CoA) -> Hydrogen peroxide + trans-Hexadec-2-enoyl-CoA  (cytosol)
   Genes: C48B4.1 or F08A8.1 or F08A8.2 or F08A8.3 or F08A8.4 or F25C8.1 or F58F9.7 or F59F4.1

19. peroxisomal multifunctional enzyme type 2 (acting on hdd2coa)
   H2O + Nicotinamide adenine dinucleotide + trans-Hexadec-2-enoyl-CoA -> H+ + Nicotinamide adenine dinucleotide - reduced + 3-Oxohexadecanoyl-CoA  (cytosol)
   Genes: M03A8.1 or E04F6.3

20. myristoyl-CoA:acetylCoA C-myristoyltransferase
   Coenzyme A + 3-Oxohexadecanoyl-CoA -> Acetyl-CoA + Tetradecanoyl-CoA (n-C14:0CoA)  (cytosol)
   Genes: Y57A10C.6

21. Tetradecanoyl-CoA oxidase
   O2 + Tetradecanoyl-CoA (n-C14:0CoA) -> Hydrogen peroxide + trans-Tetradec-2-enoyl-CoA  (cytosol)
   Genes: C48B4.1 or F08A8.1 or F08A8.2 or F08A8.3 or F08A8.4 or F25C8.1 or F58F9.7 or F59F4.1

22. peroxisomal multifunctional enzyme type 2 (acting on td2coa)
   H2O + Nicotinamide adenine dinucleotide + trans-Tetradec-2-enoyl-CoA -> H+ + Nicotinamide adenine dinucleotide - reduced + 3-Oxotetradecanoyl-CoA  (cytosol)
   Genes: M03A8.1 or E04F6.3

23. Lauroyl-CoA:acetyl-CoA C-acyltransferase
   Coenzyme A + 3-Oxotetradecanoyl-CoA -> Acetyl-CoA + Dodecanoyl-CoA (n-C12:0CoA)  (cytosol)
   Genes: Y57A10C.6

24. Lauroyl-CoA oxidase
   O2 + Dodecanoyl-CoA (n-C12:0CoA) -> Hydrogen peroxide + trans-Dodec-2-enoyl-CoA  (cytosol)
   Genes: C48B4.1 or F08A8.1 or F08A8.2 or F08A8.3 or F08A8.4 or F25C8.1 or F58F9.7 or F59F4.1

25. peroxisomal multifunctional enzyme type 2 (acting on dd2coa)
   H2O + Nicotinamide adenine dinucleotide + trans-Dodec-2-enoyl-CoA -> H+ + Nicotinamide adenine dinucleotide - reduced + 3-Oxododecanoyl-CoA  (cytosol)
   Genes: M03A8.1 or E04F6.3

26. Decanoyl-CoA:acetyl-CoA C-acyltransferase
   Coenzyme A + 3-Oxododecanoyl-CoA -> Acetyl-CoA + decanoyl-CoA  (cytosol)
   Genes: Y57A10C.6

27. Decanoyl-CoA oxidase
   O2 + decanoyl-CoA -> Hydrogen peroxide + trans-Dec-2-enoyl-CoA  (cytosol)
   Genes: C48B4.1 or F08A8.1 or F08A8.2 or F08A8.3 or F08A8.4 or F25C8.1 or F58F9.7 or F59F4.1

28. peroxisomal multifunctional enzyme type 2 (acting on dc2coa)
   H2O + Nicotinamide adenine dinucleotide + trans-Dec-2-enoyl-CoA -> H+ + Nicotinamide adenine dinucleotide - reduced + 3-Oxodecanoyl-CoA  (cytosol)
   Genes: M03A8.1 or E04F6.3

29. Octanoyl-CoA:acetyl-CoA C-acyltransferase
   Coenzyme A + 3-Oxodecanoyl-CoA -> Acetyl-CoA + Octanoyl-CoA (n-C8:0CoA)  (cytosol)
   Genes: Y57A10C.6

Subsystem: Peroxisomal fatty acid beta oxidation